A KEGG organism pathway
Organism: Methanococcus maripaludis X1 (Prokaryotes > Archaea > Methanobacteriota > Methanococcus) (part 1 of 2)
The steps and any description are KEGG's general ones. This genome's genes are matched to them by orthology.

Reaction sequence 1
1. CO2 <=> Formylmethanofuran. Formylmethanofuran + 2 Oxidized ferredoxin + H2O <=> Methanofuran + 2 Reduced ferredoxin + CO2 + 2 H+ (R03015, EC 1.2.7.12). Catalysed by formylmethanofuran dehydrogenase subunit A: GYY_03965, GYY_07075; formylmethanofuran dehydrogenase subunit B: GYY_03945, GYY_04790; formylmethanofuran dehydrogenase subunit C: GYY_03960, GYY_07080; formylmethanofuran dehydrogenase subunit D: GYY_07070; 4Fe-4S ferredoxin: GYY_07055; 4Fe-4S ferredoxin: GYY_07060; 4Fe-4S ferredoxin: GYY_07065; formylmethanofuran dehydrogenase subunit E: GYY_01020, GYY_03970, GYY_05650.
2. Formylmethanofuran <=> 5-Formyl-5,6,7,8-tetrahydromethanopterin. Formylmethanofuran + 5,6,7,8-Tetrahydromethanopterin <=> Methanofuran + 5-Formyl-5,6,7,8-tetrahydromethanopterin (R03390, EC 2.3.1.101). Catalysed by formylmethanofuran--tetrahydromethanopterin N-formyltransferase: GYY_08900.
3. 5-Formyl-5,6,7,8-tetrahydromethanopterin <=> 5,10-Methenyltetrahydromethanopterin. 5,10-Methenyltetrahydromethanopterin + H2O <=> 5-Formyl-5,6,7,8-tetrahydromethanopterin + H+ (R03464, EC 3.5.4.27). Catalysed by methenyltetrahydromethanopterin cyclohydrolase: GYY_06780.
4. 5,10-Methenyltetrahydromethanopterin => 5,10-Methylenetetrahydromethanopterin. 5,10-Methylenetetrahydromethanopterin + Coenzyme F420 + H+ <=> 5,10-Methenyltetrahydromethanopterin + Reduced coenzyme F420 (R04456, EC 1.5.98.1). Catalysed by methylenetetrahydromethanopterin dehydrogenase: GYY_01920. Alternatively: 5,10-Methenyltetrahydromethanopterin + Hydrogen <=> 5,10-Methylenetetrahydromethanopterin + H+ (R04455, EC 1.12.98.2). Catalysed by 5,10-methenyltetrahydromethanopterin hydrogenase: GYY_00645.
5. 5,10-Methylenetetrahydromethanopterin <=> 5-Methyl-5,6,7,8-tetrahydromethanopterin. 5,10-Methylenetetrahydromethanopterin + Reduced coenzyme F420 <=> 5-Methyl-5,6,7,8-tetrahydromethanopterin + Coenzyme F420 (R04464, EC 1.5.98.2). Catalysed by 5,10-methylenetetrahydromethanopterin reductase: GYY_00295.
6. 5-Methyl-5,6,7,8-tetrahydromethanopterin + Coenzyme M => 2-(Methylthio)ethanesulfonate. 5-Methyl-5,6,7,8-tetrahydromethanopterin + Coenzyme M + 2 Sodium cation(side 1) <=> 5,6,7,8-Tetrahydromethanopterin + 2-(Methylthio)ethanesulfonate + 2 Sodium cation(side 2) (R04347, EC 7.2.1.4). Catalysed by tetrahydromethanopterin S-methyltransferase subunit A: GYY_08670, GYY_08675, GYY_08680; tetrahydromethanopterin S-methyltransferase subunit B: GYY_08665; tetrahydromethanopterin S-methyltransferase subunit C: GYY_08660; tetrahydromethanopterin S-methyltransferase subunit D: GYY_08655; tetrahydromethanopterin S-methyltransferase subunit E: GYY_08650; tetrahydromethanopterin S-methyltransferase subunit G: GYY_08685; tetrahydromethanopterin S-methyltransferase subunit H: GYY_08690.
7. 2-(Methylthio)ethanesulfonate + Coenzyme B <=> Methane + Coenzyme M 7-mercaptoheptanoylthreonine-phosphate heterodisulfide. Coenzyme B + 2-(Methylthio)ethanesulfonate <=> Coenzyme M 7-mercaptoheptanoylthreonine-phosphate heterodisulfide + Methane (R04541, EC 2.8.4.1). Catalysed by methyl-coenzyme M reductase alpha subunit: GYY_08645; methyl-coenzyme M reductase beta subunit: GYY_08625; methyl-coenzyme M reductase gamma subunit: GYY_08640.
8. Coenzyme M 7-mercaptoheptanoylthreonine-phosphate heterodisulfide <=> Coenzyme B + Coenzyme M. Coenzyme B + Coenzyme M + 2 Oxidized ferredoxin <=> Coenzyme M 7-mercaptoheptanoylthreonine-phosphate heterodisulfide + 2 Reduced ferredoxin + 2 H+ (R11931, EC 1.8.7.3). Catalysed by heterodisulfide reductase subunit A2: GYY_04785; heterodisulfide reductase subunit B2: GYY_06105, GYY_06620; heterodisulfide reductase subunit C2: GYY_06110, GYY_06615. Alternatively: Coenzyme B + Coenzyme M + 2 Coenzyme F420 + 2 Reduced ferredoxin + 2 H+ <=> Coenzyme M 7-mercaptoheptanoylthreonine-phosphate heterodisulfide + 2 Reduced coenzyme F420 + 2 Oxidized ferredoxin (R11928, EC 1.8.98.4). Catalysed by heterodisulfide reductase subunit A2: GYY_04785; heterodisulfide reductase subunit B2: GYY_06105, GYY_06620; heterodisulfide reductase subunit C2: GYY_06110, GYY_06615. Alternatively: Coenzyme B + Coenzyme M + 2 Reduced ferredoxin + 2 H+ <=> Coenzyme M 7-mercaptoheptanoylthreonine-phosphate heterodisulfide + 2 Oxidized ferredoxin + 2 Hydrogen (R11943, EC 1.8.98.5). Catalysed by heterodisulfide reductase subunit A2: GYY_04785; heterodisulfide reductase subunit B2: GYY_06105, GYY_06620; heterodisulfide reductase subunit C2: GYY_06110, GYY_06615; F420-non-reducing hydrogenase large subunit: GYY_04775, GYY_09335; F420-non-reducing hydrogenase iron-sulfur subunit: GYY_04765, GYY_09345; F420-non-reducing hydrogenase small subunit: GYY_04770, GYY_09340. Alternatively: Coenzyme B + Coenzyme M + 2 Reduced ferredoxin + 2 CO2 + 2 H+ <=> Coenzyme M 7-mercaptoheptanoylthreonine-phosphate heterodisulfide + 2 Oxidized ferredoxin + 2 Formate (R11944, EC 1.8.98.6). Catalysed by formate dehydrogenase (coenzyme F420) beta subunit: GYY_00710, GYY_07320; heterodisulfide reductase subunit A2: GYY_04785; heterodisulfide reductase subunit B2: GYY_06105, GYY_06620; heterodisulfide reductase subunit C2: GYY_06110, GYY_06615; F420-non-reducing hydrogenase iron-sulfur subunit: GYY_04765, GYY_09345.

Reaction sequence 2 (genes listed for only part of it)
1. Acetate <=> Acetyl phosphate. Reaction R00315. No gene is listed for this step.
2. Acetyl phosphate <=> Acetyl-CoA. Reaction R00230. No gene is listed for this step.
* Alternative to steps 1-2: Acetate <=> Acetyl-CoA. ATP + Acetate + CoA <=> AMP + Diphosphate + Acetyl-CoA (R00235, EC 6.2.1.1). Catalysed by acetyl-CoA synthetase: GYY_00755, GYY_07205.
3. Acetyl-CoA <=> 5-Methyl-5,6,7,8-tetrahydromethanopterin. Acetyl-CoA + 5,6,7,8-Tetrahydromethanopterin <=> CoA + 5-Methyl-5,6,7,8-tetrahydromethanopterin + CO (R09096). Catalysed by acetyl-CoA decarbonylase/synthase, CODH/ACS complex subunit beta: GYY_05740; acetyl-CoA decarbonylase/synthase, CODH/ACS complex subunit delta: GYY_05730; acetyl-CoA decarbonylase/synthase, CODH/ACS complex subunit gamma: GYY_05725.
4. 5-Methyl-5,6,7,8-tetrahydromethanopterin + Coenzyme M => 2-(Methylthio)ethanesulfonate. Reaction R04347 (GYY_08670, GYY_08675, GYY_08680, GYY_08665, GYY_08660, GYY_08655, GYY_08650, GYY_08685, GYY_08690), as in step 6 of reaction sequence 1.
5. 2-(Methylthio)ethanesulfonate + Coenzyme B <=> Methane + Coenzyme M 7-mercaptoheptanoylthreonine-phosphate heterodisulfide. Reaction R04541 (GYY_08645, GYY_08625, GYY_08640), as in step 7 of reaction sequence 1.
6. Coenzyme M 7-mercaptoheptanoylthreonine-phosphate heterodisulfide <=> Coenzyme B + Coenzyme M. Reaction R11931 (GYY_04785, GYY_06105, GYY_06620, GYY_06110, GYY_06615), as in step 8 of reaction sequence 1. Alternatively: Reaction R11928 (GYY_04785, GYY_06105, GYY_06620, GYY_06110, GYY_06615), as in step 8 of reaction sequence 1. Alternatively: Reaction R11943 (GYY_04785, GYY_06105, GYY_06620, GYY_06110, GYY_06615, GYY_04775, GYY_09335, GYY_04765, GYY_09345, GYY_04770, GYY_09340), as in step 8 of reaction sequence 1. Alternatively: Reaction R11944 (GYY_00710, GYY_07320, GYY_04785, GYY_06105, GYY_06620, GYY_06110, GYY_06615, GYY_04765, GYY_09345), as in step 8 of reaction sequence 1.

Reaction sequence 3
1. Acetyl-CoA <=> Pyruvate. 2 Reduced ferredoxin + Acetyl-CoA + CO2 + 2 H+ <=> 2 Oxidized ferredoxin + Pyruvate + CoA (R01196, EC 1.2.7.1, 1.2.7.11). Catalysed by pyruvate ferredoxin oxidoreductase alpha subunit: GYY_08365; pyruvate ferredoxin oxidoreductase beta subunit: GYY_08360; pyruvate ferredoxin oxidoreductase delta subunit: GYY_08370; pyruvate ferredoxin oxidoreductase gamma subunit: GYY_08375; 2-oxoglutarate/2-oxoacid ferredoxin oxidoreductase subunit alpha: GYY_00015, GYY_01570; 2-oxoglutarate/2-oxoacid ferredoxin oxidoreductase subunit beta: GYY_01565, GYY_07405.
2. Pyruvate <=> Oxaloacetate. ATP + Pyruvate + HCO3- <=> ADP + Orthophosphate + Oxaloacetate (R00344, EC 6.4.1.1). Catalysed by pyruvate carboxylase subunit A: GYY_01750; pyruvate carboxylase subunit B: GYY_01745.
3. Oxaloacetate <=> (S)-Malate. (S)-Malate + NAD+ <=> Oxaloacetate + NADH + H+ (R00342, EC 1.1.1.37). Catalysed by malate dehydrogenase: GYY_03235.
4. (S)-Malate <=> Fumarate. (S)-Malate <=> Fumarate + H2O (R01082, EC 4.2.1.2). Catalysed by fumarate hydratase subunit alpha: GYY_00660; fumarate hydratase subunit beta: GYY_08585.
5. Fumarate <=> Succinate. Fumarate + Coenzyme M + Coenzyme B <=> Succinate + Coenzyme M 7-mercaptoheptanoylthreonine-phosphate heterodisulfide (R10660, EC 1.3.4.1). Catalysed by fumarate reductase (CoM/CoB) subunit A: sdhA (GYY_07220); fumarate reductase (CoM/CoB) subunit B: GYY_06170.
6. Succinate <=> Succinyl-CoA. ATP + Succinate + CoA <=> ADP + Orthophosphate + Succinyl-CoA (R00405, EC 6.2.1.5). Catalysed by succinyl-CoA synthetase alpha subunit: GYY_05600; succinyl-CoA synthetase beta subunit: GYY_06350.
7. Succinyl-CoA <=> 2-Oxoglutarate. 2 Reduced ferredoxin + Succinyl-CoA + CO2 + 2 H+ <=> 2 Oxidized ferredoxin + 2-Oxoglutarate + CoA (R01197, EC 1.2.7.11, 1.2.7.3). Catalysed by 2-oxoglutarate/2-oxoacid ferredoxin oxidoreductase subunit alpha: GYY_00015, GYY_01570; 2-oxoglutarate/2-oxoacid ferredoxin oxidoreductase subunit beta: GYY_01565, GYY_07405; 2-oxoglutarate ferredoxin oxidoreductase subunit delta: GYY_09295; 2-oxoglutarate ferredoxin oxidoreductase subunit gamma: GYY_07400.

Reaction sequence 4
1. 5-Amino-6-(1-D-ribitylamino)uracil <=> 5-Amino-5-(4-hydroxybenzyl)-6-(D-ribitylimino)-5,6-dihydrouracil. 5-Amino-6-(1-D-ribitylamino)uracil + L-Tyrosine + S-Adenosyl-L-methionine <=> 5-Amino-5-(4-hydroxybenzyl)-6-(D-ribitylimino)-5,6-dihydrouracil + Iminoglycine + L-Methionine + 5'-Deoxyadenosine (R12161, EC 2.5.1.147). Catalysed by 5-amino-6-(D-ribitylamino)uracil---L-tyrosine 4-hydroxyphenyl transferase: GYY_00285, GYY_00290.
2. 5-Amino-5-(4-hydroxybenzyl)-6-(D-ribitylimino)-5,6-dihydrouracil <=> 7,8-Didemethyl-8-hydroxy-5-deazariboflavin. 5-Amino-5-(4-hydroxybenzyl)-6-(D-ribitylimino)-5,6-dihydrouracil + S-Adenosyl-L-methionine <=> 7,8-Didemethyl-8-hydroxy-5-deazariboflavin + Ammonia + L-Methionine + 5'-Deoxyadenosine (R12162, EC 4.3.1.32). Catalysed by 7,8-didemethyl-8-hydroxy-5-deazariboflavin synthase: cofG (GYY_05090).
3. New starting compound: (2S)-2-Phospholactate <=> (2S)-Lactyl-2-diphospho-5'-guanosine. (2S)-2-Phospholactate + GTP <=> (2S)-Lactyl-2-diphospho-5'-guanosine + Diphosphate (R09397, EC 2.7.7.68). Catalysed by 2-phospho-L-lactate/phosphoenolpyruvate guanylyltransferase: GYY_00595.
4. (2S)-Lactyl-2-diphospho-5'-guanosine + 7,8-Didemethyl-8-hydroxy-5-deazariboflavin <=> Coenzyme F420-0. 7,8-Didemethyl-8-hydroxy-5-deazariboflavin + (2S)-Lactyl-2-diphospho-5'-guanosine <=> Coenzyme F420-0 + GMP (R09398, EC 2.7.8.28). Catalysed by LPPG:FO 2-phospho-L-lactate transferase: GYY_02090.
5. Coenzyme F420-0 <=> Coenzyme F420-1. Coenzyme F420-0 + GTP + L-Glutamate <=> Coenzyme F420-1 + GDP + Orthophosphate (R09399, EC 6.3.2.31). Catalysed by coenzyme F420-0:L-glutamate ligase / coenzyme F420-1:gamma-L-glutamate ligase: GYY_05405.
6. Coenzyme F420-1 <=> Coenzyme F420. Coenzyme F420-1 + GTP + L-Glutamate <=> Coenzyme F420 + GDP + Orthophosphate (R09400, EC 6.3.2.34). Catalysed by coenzyme F420-0:L-glutamate ligase / coenzyme F420-1:gamma-L-glutamate ligase: GYY_05405.

Reaction sequence 5
1. Phosphoenolpyruvate <=> (2R)-O-Phospho-3-sulfolactate. (2R)-O-Phospho-3-sulfolactate <=> Sulfite + Phosphoenolpyruvate (R07476, EC 4.4.1.19). Catalysed by phosphosulfolactate synthase: GYY_01400.
2. (2R)-O-Phospho-3-sulfolactate <=> (2R)-3-Sulfolactate. (2R)-O-Phospho-3-sulfolactate + H2O <=> (2R)-3-Sulfolactate + Orthophosphate (R05789, EC 3.1.3.71). Catalysed by 2-phosphosulfolactate phosphatase: GYY_00825.
3. (2R)-3-Sulfolactate <=> 3-Sulfopyruvate. (2R)-3-Sulfolactate + NAD+ <=> 3-Sulfopyruvate + NADH + H+ (R07136, EC 1.1.1.337, 1.1.1.37). Catalysed by malate dehydrogenase: GYY_03235; L-2-hydroxycarboxylate dehydrogenase (NAD+): GYY_06515.
4. 3-Sulfopyruvate <=> Sulfoacetaldehyde. 3-Sulfopyruvate <=> Sulfoacetaldehyde + CO2 (R05774, EC 4.1.1.79). Catalysed by sulfopyruvate decarboxylase subunit alpha: GYY_02125; sulfopyruvate decarboxylase subunit beta: GYY_09305.
5. Sulfoacetaldehyde <=> Coenzyme M. [Protein]-S-sulfanyl-L-cysteine + Sulfoacetaldehyde + 4 Reduced ferredoxin + 4 H+ <=> [Protein]-L-cysteine + Coenzyme M + 4 Oxidized ferredoxin (R09153, EC 2.8.1.17). Catalysed by sulfoacetaldehyde sulfurtransferase: GYY_08870.

Reaction sequence 6
1. D-Fructose 6-phosphate + D-Glyceraldehyde 3-phosphate <=> D-Erythrose 4-phosphate + D-Xylulose 5-phosphate (R01067, EC 2.2.1.1). Catalysed by transketolase: GYY_06390, GYY_06400.
2. D-Erythrose 4-phosphate + D-Fructose 6-phosphate <=> Sedoheptulose 7-phosphate + D-Glyceraldehyde 3-phosphate. Sedoheptulose 7-phosphate + D-Glyceraldehyde 3-phosphate <=> D-Erythrose 4-phosphate + D-Fructose 6-phosphate (R08575, EC 2.2.1.2). Catalysed by transaldolase: GYY_07365.
3. Sedoheptulose 7-phosphate + D-Glyceraldehyde 3-phosphate <=> D-Ribose 5-phosphate + D-Xylulose 5-phosphate (R01641, EC 2.2.1.1). Catalysed by transketolase: GYY_06390, GYY_06400.
4. D-Xylulose 5-phosphate <=> D-Ribulose 5-phosphate. D-Ribulose 5-phosphate <=> D-Xylulose 5-phosphate (R01529, EC 5.1.3.1). Catalysed by ribulose-phosphate 3-epimerase: GYY_06395.
5. D-Ribulose 5-phosphate <=> D-Ribose 5-phosphate. D-Ribose 5-phosphate <=> D-Ribulose 5-phosphate (R01056, EC 5.3.1.6). Catalysed by ribose 5-phosphate isomerase A: GYY_06770.

Reaction sequence 7
1. CO2 <=> CO. CO + H2O + 2 Oxidized ferredoxin <=> CO2 + 2 Reduced ferredoxin + 2 H+ (R07157, EC 1.2.7.4). Catalysed by anaerobic carbon-monoxide dehydrogenase, CODH/ACS complex subunit alpha: GYY_05750; anaerobic carbon-monoxide dehydrogenase, CODH/ACS complex subunit epsilon: GYY_05745; anaerobic carbon-monoxide dehydrogenase iron sulfur subunit: GYY_08350, GYY_08355.
2. CO <=> Acetyl-CoA. Reaction R09096 (GYY_05740, GYY_05730, GYY_05725), as in step 3 of reaction sequence 2. Alternatively: Acetyl-CoA + Tetrahydrosarcinapterin <=> CoA + 5-Methyl-H4SPT + CO (R10219). Catalysed by acetyl-CoA decarbonylase/synthase, CODH/ACS complex subunit beta: GYY_05740; acetyl-CoA decarbonylase/synthase, CODH/ACS complex subunit delta: GYY_05730; acetyl-CoA decarbonylase/synthase, CODH/ACS complex subunit gamma: GYY_05725.

Reaction sequence 8
1. D-Fructose 6-phosphate <=> D-arabino-Hex-3-ulose 6-phosphate. D-arabino-Hex-3-ulose 6-phosphate <=> D-Fructose 6-phosphate (R05339, EC 5.3.1.27). Catalysed by 3-hexulose-6-phosphate synthase / 6-phospho-3-hexuloisomerase: GYY_07185.
2. D-arabino-Hex-3-ulose 6-phosphate <=> D-Ribulose 5-phosphate. D-Ribulose 5-phosphate + Formaldehyde <=> D-arabino-Hex-3-ulose 6-phosphate (R05338, EC 4.1.2.43). Catalysed by 3-hexulose-6-phosphate synthase / 6-phospho-3-hexuloisomerase: GYY_07185.
3. D-Ribulose 5-phosphate <=> D-Ribose 5-phosphate. Reaction R01056 (GYY_06770), as in step 5 of reaction sequence 6.

Reaction sequence 9
1. 2-Oxoglutarate + Acetyl-CoA <=> (R)-2-Hydroxybutane-1,2,4-tricarboxylate. Acetyl-CoA + H2O + 2-Oxoglutarate <=> (R)-2-Hydroxybutane-1,2,4-tricarboxylate + CoA (R00271, EC 2.3.3.14). Catalysed by methanogen homocitrate synthase: aksA (GYY_00785).
2. (R)-2-Hydroxybutane-1,2,4-tricarboxylate <=> (Z)-But-1-ene-1,2,4-tricarboxylate. (R)-2-Hydroxybutane-1,2,4-tricarboxylate <=> (Z)-But-1-ene-1,2,4-tricarboxylate + H2O (R03444, EC 4.2.1.114). Catalysed by methanogen homoaconitase large subunit: GYY_08235.
3. (Z)-But-1-ene-1,2,4-tricarboxylate <=> Homoisocitrate. Homoisocitrate <=> (Z)-But-1-ene-1,2,4-tricarboxylate + H2O (R04371, EC 4.2.1.114). Catalysed by methanogen homoaconitase large subunit: GYY_08235.
* Alternative to steps 2-3: (R)-2-Hydroxybutane-1,2,4-tricarboxylate <=> Homoisocitrate (R09720, EC 4.2.1.114). Catalysed by methanogen homoaconitase large subunit: GYY_08235.
4. Homoisocitrate <=> 2-Oxoadipate. Homoisocitrate + NAD+ <=> 2-Oxoadipate + CO2 + NADH + H+ (R01934, EC 1.1.1.87). Catalysed by methanogen homoisocitrate dehydrogenase: GYY_05110.
5. 2-Oxoadipate + Acetyl-CoA <=> (R)-(Homo)2-citrate. 2-Oxoadipate + Acetyl-CoA + H2O <=> (R)-(Homo)2-citrate + CoA (R08331, EC 2.3.3.-). Catalysed by methanogen homocitrate synthase: aksA.
6. (R)-(Homo)2-citrate <=> cis-(Homo)2-aconitate. (R)-(Homo)2-citrate <=> cis-(Homo)2-aconitate + H2O (R10392, EC 4.2.1.114). Catalysed by methanogen homoaconitase large subunit: GYY_08235.
7. cis-(Homo)2-aconitate <=> (-)-threo-Iso(homo)2-citrate. cis-(Homo)2-aconitate + H2O <=> (-)-threo-Iso(homo)2-citrate (R10393, EC 4.2.1.114). Catalysed by methanogen homoaconitase large subunit: GYY_08235.
* Alternative to steps 6-7: (R)-(Homo)2-citrate <=> (-)-threo-Iso(homo)2-citrate (R10391, EC 4.2.1.114). Catalysed by methanogen homoaconitase large subunit: GYY_08235.
8. (-)-threo-Iso(homo)2-citrate <=> 2-Oxopimelate. (-)-threo-Iso(homo)2-citrate + NAD+ <=> 2-Oxopimelate + CO2 + NADH + H+ (R08214, EC 1.1.1.-). Catalysed by methanogen homoisocitrate dehydrogenase: GYY_05110.
9. 2-Oxopimelate + Acetyl-CoA <=> (R)-(Homo)3-citrate. 2-Oxopimelate + Acetyl-CoA + H2O <=> (R)-(Homo)3-citrate + CoA (R08332, EC 2.3.3.-). Catalysed by methanogen homocitrate synthase: aksA.
10. (R)-(Homo)3-citrate <=> cis-(Homo)3-aconitate. (R)-(Homo)3-citrate <=> cis-(Homo)3-aconitate + H2O (R10395, EC 4.2.1.114). Catalysed by methanogen homoaconitase large subunit: GYY_08235.
11. cis-(Homo)3-aconitate <=> (-)-threo-Iso(homo)3-citrate. cis-(Homo)3-aconitate + H2O <=> (-)-threo-Iso(homo)3-citrate (R10396, EC 4.2.1.114). Catalysed by methanogen homoaconitase large subunit: GYY_08235.
* Alternative to steps 10-11: (R)-(Homo)3-citrate <=> (-)-threo-Iso(homo)3-citrate (R10394, EC 4.2.1.114). Catalysed by methanogen homoaconitase large subunit: GYY_08235.
12. (-)-threo-Iso(homo)3-citrate <=> 2-Oxosuberate. (-)-threo-Iso(homo)3-citrate + NAD+ <=> 2-Oxosuberate + CO2 + NADH + H+ (R08215, EC 1.1.1.-). Catalysed by methanogen homoisocitrate dehydrogenase: GYY_05110.

Reaction sequence 10 (genes listed for only part of it)
1. CO2 + D-Ribulose 1,5-bisphosphate <=> 3-Phospho-D-glycerate. Reaction R00024. No gene is listed for this step.
2. 3-Phospho-D-glycerate <=> 3-Phospho-D-glyceroyl phosphate. ATP + 3-Phospho-D-glycerate <=> ADP + 3-Phospho-D-glyceroyl phosphate (R01512, EC 2.7.2.3). Catalysed by phosphoglycerate kinase: pgk (GYY_08505).
3. 3-Phospho-D-glyceroyl phosphate <=> D-Glyceraldehyde 3-phosphate. D-Glyceraldehyde 3-phosphate + Orthophosphate + NAD+ <=> 3-Phospho-D-glyceroyl phosphate + NADH + H+ (R01061, EC 1.2.1.59). Catalysed by glyceraldehyde-3-phosphate dehydrogenase (NAD(P)+) (phosphorylating): GYY_01675. Alternatively: D-Glyceraldehyde 3-phosphate + Orthophosphate + NADP+ <=> 3-Phospho-D-glyceroyl phosphate + NADPH + H+ (R01063, EC 1.2.1.59). Catalysed by glyceraldehyde-3-phosphate dehydrogenase (NAD(P)+) (phosphorylating): GYY_01675.
4. D-Glyceraldehyde 3-phosphate <=> Glycerone phosphate (R01015, EC 5.3.1.1). Catalysed by triosephosphate isomerase (TIM): GYY_02830.
5. D-Glyceraldehyde 3-phosphate + Glycerone phosphate <=> D-Fructose 1,6-bisphosphate. D-Fructose 1,6-bisphosphate <=> Glycerone phosphate + D-Glyceraldehyde 3-phosphate (R01068, EC 4.1.2.13). Catalysed by fructose 1,6-bisphosphate aldolase/phosphatase: GYY_01630; fructose-bisphosphate aldolase / 6-deoxy-5-ketofructose 1-phosphate synthase: GYY_01500; fructose-bisphosphate aldolase / 2-amino-3,7-dideoxy-D-threo-hept-6-ulosonate synthase: GYY_02835.
6. D-Fructose 1,6-bisphosphate <=> D-Fructose 6-phosphate. D-Fructose 1,6-bisphosphate + H2O <=> D-Fructose 6-phosphate + Orthophosphate (R00762, EC 3.1.3.11). Catalysed by fructose 1,6-bisphosphate aldolase/phosphatase: GYY_01630.
7. D-Fructose 6-phosphate + D-Glyceraldehyde 3-phosphate <=> D-Erythrose 4-phosphate + D-Xylulose 5-phosphate. Reaction R01067 (GYY_06390, GYY_06400), as in step 1 of reaction sequence 6.
8. D-Erythrose 4-phosphate + Glycerone phosphate <=> Sedoheptulose 1,7-bisphosphate. Reaction R01829. No gene is listed for this step.
9. From the product of step 7: D-Erythrose 4-phosphate + D-Fructose 6-phosphate <=> Sedoheptulose 7-phosphate + D-Glyceraldehyde 3-phosphate. Reaction R08575 (GYY_07365), as in step 2 of reaction sequence 6.
10. From the product of step 8: Sedoheptulose 1,7-bisphosphate <=> Sedoheptulose 7-phosphate. Reaction R01845. No gene is listed for this step.
11. Sedoheptulose 7-phosphate + D-Glyceraldehyde 3-phosphate <=> D-Ribose 5-phosphate + D-Xylulose 5-phosphate. Reaction R01641 (GYY_06390, GYY_06400), as in step 3 of reaction sequence 6.
12. D-Ribose 5-phosphate <=> D-Ribulose 5-phosphate. Reaction R01056 (GYY_06770), as in step 5 of reaction sequence 6.

This pathway is Microbial metabolism in diverse environments - Methanococcus maripaludis X1.
KEGG pathway mmd01120
Class: Pathway map
